Path2Models BMID000000142166: Fructose and mannose metabolism
Organism: Chlamydia trachomatis D/SotonD1
6 reactions and 7 genes.
The model assigns no subsystems; reactions are grouped by the KEGG pathway of their KEGG reaction, so a group may be only a fragment of its pathway. Arrows are two-way because the pipeline did not curate directions.

1. ATP:D-fructose-6-phosphate 1-phosphotransferase (MNXR39694_i), EC 2.7.1.11
   H(+) + D-fructofuranose 1,6-bisphosphate(4-) + ADP <=> ATP + beta-D-fructofuranose 6-phosphate(2-)  (intracellular)
   Genes: SOTOND1_00211

2. diphosphate:D-fructose-6-phosphate 1-phosphotransferase (MNXR39690_i), EC 2.7.1.90
   H(+) + D-fructofuranose 1,6-bisphosphate(4-) + phosphate <=> diphosphate(3-) + beta-D-fructofuranose 6-phosphate(2-)  (intracellular)
   Genes: SOTOND1_00213 or SOTOND1_00211 or MetaCyc_GJU4_214_MONOMER or MetaCyc_GJU4_216_MONOMER

3. D-Fructose-1,6-bisphosphate 1-phosphohydrolase (MNXR39683_i), EC 3.1.3.11
   H2O + D-fructofuranose 1,6-bisphosphate(4-) <=> beta-D-fructofuranose 6-phosphate(2-) + phosphate  (intracellular)
   Genes: SOTOND1_00211

4. D-fructose-1,6-bisphosphate D-glyceraldehyde-3-phosphate-lyase (glycerone-phosphate-forming) (MNXR2184_i), EC 4.1.2.13
   D-fructofuranose 1,6-bisphosphate(4-) <=> D-glyceraldehyde 3-phosphate + glycerone phosphate  (intracellular)
   Genes: MetaCyc_GJU4_226_MONOMER

5. D-glyceraldehyde-3-phosphate aldose-ketose-isomerase (MNXR5115_i), EC 5.3.1.1
   glycerone phosphate <=> D-glyceraldehyde 3-phosphate  (intracellular)
   Genes: SOTOND1_00345 or MetaCyc_GJU4_346_MONOMER

6. D-Fructose 1-phosphate D-glyceraldehyde-3-phosphate-lyase (MNXR2185_i), EC 4.1.2.13
   D-glyceraldehyde + glycerone phosphate <=> D-fructofuranose 1-phosphate(2-)  (intracellular)
   Genes: MetaCyc_GJU4_226_MONOMER